One subsystem of 1307.4627 (emmamglass/PATHGENN), a genome-scale metabolic model of Streptococcus suis: 16 reactions and 26 genes.
The model file names no subsystems; reactions are grouped by the subsystem or pathway that their identifiers have in BiGG, VMH, KEGG or MetaCyc, so a group may be only a fragment of its pathway.
Gene identifiers with a prefix, such as salx:SALLE_v1c03860, appear to be sequence matches in KEGG and can belong to other species.

reaction | equation | compartment | EC | gene rule | PMID
Phosphoglucomutase | Ribose 1-phosphate <=> alpha-D-Ribose 5-phosphate | cytosol | 5.4.2.2, 5.4.2.7 | salx:SALLE_v1c03860 or ssb:SSUBM407_1346 or ssb:SSUBM407_1186 | -
Transketolase | D-Xylulose5-phosphate + alpha-D-Ribose 5-phosphate <=> Sedoheptulose7-phosphate + Glyceraldehyde3-phosphate | cytosol | 2.2.1.1 | ssui:T15_2119 or apv:Apar_0129 or ssb:SSUBM407_0175 or ssq:SSUD9_0193 | -
2-Deoxy-D-Ribose-5-Phosphate Acetaldehyde-Lyase (D-Glyceraldehyde-3-Phosphate-Forming) | deoxyribose-5-phosphate <=> Acetaldehyde + Glyceraldehyde3-phosphate | cytosol | 4.1.2.4 | ssw:SSGZ1_0956 | -
2-Dehydro-3-Deoxy-D-Gluconate-6-Phosphate D-Glyceraldehyde-3-Phosphate-Lyase | 2-Keto-3-deoxy-6-phosphogluconate <=> Pyruvate + Glyceraldehyde3-phosphate | cytosol | 4.1.2.-, 4.1.2.14 | ssb:SSUBM407_0728 or ssui:T15_0793 | -
D-Fructose 6-phosphate:D-glyceraldehyde-3-phosphate glycolaldehyde transferase | D-Xylulose5-phosphate + D-Erythrose4-phosphate <=> Glyceraldehyde3-phosphate + 6-O-phosphonato-beta-D-fructofuranose | cytosol | 2.2.1.1 | ssui:T15_2119 or apv:Apar_0129 or ssb:SSUBM407_0175 or ssq:SSUD9_0193 | -
ATP:2-dehydro-3-deoxy-D-gluconate 6-phosphotransferase | 2-keto-3-deoxygluconate + ATP <=> 2-Dehydro-3-deoxy-D-galactonate 6-phosphate + ADP + H+ | cytosol | 2.7.1.45 | ssui:T15_0790 or ssb:SSUBM407_0727 | -
6-phosphoglucose dehydrogenase | NADP + beta-D-Glucose 6-phosphate <=> 6-phospho-D-glucono-1-5-lactone + NADPH + H+ | cytosol | 1.1.1.49 | ssui:T15_0771 | -
6-Phosphogluconolactonase | H2O + 6-phospho-D-glucono-1-5-lactone <=> 6-Phospho-D-gluconate + H+ | cytosol | 3.1.1.31 | scc:Spico_0154 or sst:SSUST3_1356 | -
Phosphogluconate Dehydrogenase (Decarboxylating) | NADP + 6-Phospho-D-gluconate <=> NADPH + CO2 + D-Ribulose5-phosphate | cytosol | 1.1.1.351, 1.1.1.44 | snu:SPNA45_01674 or sst:SSUST3_1575 | -
5-phosphoribose isomerase | ribose-5-phosphate <=> D-Ribulose5-phosphate | cytosol | 5.3.1.6 | sst:SSUST3_1313 or sde:Sde_0612 | -
Erythrose-4-Phosphate Epimerase | D-Ribulose5-phosphate <=> D-Xylulose5-phosphate | cytosol | 5.1.3.1 | srp:SSUST1_1888 | -
2-Deoxy-D-ribose 1-phosphate 1,5-phosphomutase | deoxyribose-1-phosphate <=> deoxyribose-5-phosphate | cytosol | 5.4.2.7 | ssb:SSUBM407_1346 | -
Deoxyribokinase | ADP + H+ + deoxyribose-5-phosphate <=> Thyminose + ATP | cytosol | 2.7.1.15 | pvg:CRN77_11395 or cfq:C2U38_13425 or mbj:KQ51_01759 | -
Ribokinase | D-Ribose + ATP <=> ADP + H+ + ribose-5-phosphate | cytosol | 2.7.1.15 | pvg:CRN77_11395 or cfq:C2U38_13425 or mbj:KQ51_01759 | -
5-phosphoribose pyrophosphorylase | ribose-5-phosphate + ATP <=> PRPP + AMP + H+ | cytosol | 2.7.6.1 | ssb:SSUBM407_0020 or ssb:SSUBM407_0863 | -
ATP:(R)-glycerate 2-phosphotransferase | Glycerate + ATP <=> ADP + H+ + 2-Phospho-D-glycerate | cytosol | 2.7.1.-, 2.7.1.165, 2.7.1.31 | ssk:SSUD12_1479 | -

Subsystem: Pentose phosphate pathway